Pentose and glucuronate interconversions in Parvimonas micra (metagenomic species pangenome msp_1234)
Subsystem of Gut microbiome atlas model msp_1234, a genome-scale metabolic model of Parvimonas micra (metagenomic species pangenome msp_1234). It holds 6 reactions.
The model file names no subsystems; reactions are grouped by the subsystem or pathway that their identifiers have in BiGG, VMH, KEGG or MetaCyc, so a group may be only a fragment of its pathway.

- H2O + NADP + 2,5-Dioxopentanoate => NADPH + 2-Oxoglutarate + 2 H+ in the cytosol. 2,5-dioxopentanoate:NADP+ 5-oxidoreductase (EC 1.2.1.26), no gene assigned.
- UTP + Glucose-1-phosphate <=> PPi + UDP-glucose in the cytosol. UTP:alpha-D-glucose-1-phosphate uridylyltransferase (EC 2.7.7.9), no gene assigned.
- NADP + Ribitol 5-phosphate <=> NADPH + H+ + D-Ribulose5-phosphate in the cytosol. D-Ribitol-5-phosphate:NADP+ 2-oxidoreductase (EC 1.1.1.137), no gene assigned.
- NADH + H+ + 2,5-Diketo-3-deoxy-D-gluconate => NAD + 2-keto-3-deoxygluconate in the cytosol. 2-Dehydro-3-deoxy-D-gluconate:NAD+ 5-oxidoreductase (EC 1.1.1.125, 1.1.1.127), no gene assigned.
- CTP + Ribitol 5-phosphate <=> PPi + CDP-ribitol in the cytosol. CTP:D-ribitol-5-phosphate cytidylyltransferase (EC 2.7.7.40), no gene assigned.
- D-Mannonate => H2O + 2-keto-3-deoxygluconate in the cytosol. D-mannonate hydro-lyase (EC 4.2.1.8), no gene assigned.